Cardiolipin Biosynthesis CL(i-12:0/i-15:0/i-24:0/i-16:0) (SMP0052347, PW053255)

Organism: Homo sapiens
Category: Disease

Reactions
1. NADH + Dihydroxyacetone phosphate + Hydrogen Ion => NAD + Glycerol 3-phosphate; catalyst: Glycerol-3-phosphate dehydrogenase [NAD(+)], cytoplasmic (GPD1)
2. Isododecanoyl-CoA + Glycerol 3-phosphate => Coenzyme A + LPA(i-12:0/0:0); catalyst: Glycerol-3-phosphate acyltransferase 1, mitochondrial (GPAM)
3. LPA(i-12:0/0:0) + Isopentadecanoyl-CoA => Coenzyme A + PA(i-12:0/i-15:0); catalyst: 1-acyl-sn-glycerol-3-phosphate acyltransferase epsilon (AGPAT5)
4. Cytidine triphosphate + PA(i-12:0/i-15:0) => Pyrophosphate + CDP-DG(i-12:0/i-15:0); catalyst: Phosphatidate cytidylyltransferase 2 (CDS2); EC 2.7.7.41
5. Glycerol 3-phosphate + CDP-DG(i-12:0/i-15:0) => PGP(i-12:0/i-15:0) + Cytidine monophosphate; catalyst: CDP-diacylglycerol--glycerol-3-phosphate 3-phosphatidyltransferase, mitochondrial (PGS1); EC 2.7.8.5
6. PGP(i-12:0/i-15:0) + Water => PG(i-12:0/i-15:0) + Phosphate; catalyst: Phosphatidylglycerophosphatase and protein-tyrosine phosphatase 1 (PTPMT1)
7. PG(i-12:0/i-15:0) + CDP-DG(i-24:0/i-16:0) => CL(i-12:0/i-15:0/i-24:0/i-16:0) + Cytidine monophosphate; catalyst: Cardiolipin synthase (CRLS1)

Linked pathways
Glycolysis via Dihydroxyacetone phosphate

Proteins
Phosphatidate cytidylyltransferase 2 (CDS2, O95674); Cardiolipin synthase (CRLS1, Q9UJA2); CDP-diacylglycerol--glycerol-3-phosphate 3-phosphatidyltransferase, mitochondrial (PGS1, Q32NB8); Glycerol-3-phosphate acyltransferase 1, mitochondrial (GPAM, Q9HCL2); Glycerol-3-phosphate dehydrogenase [NAD(+)], cytoplasmic (GPD1, P21695); Phosphatidylglycerophosphatase and protein-tyrosine phosphatase 1 (PTPMT1, Q8WUK0); 1-acyl-sn-glycerol-3-phosphate acyltransferase epsilon (AGPAT5, Q9NUQ2)

Metabolites
CDP-DG(i-12:0/i-15:0); CDP-DG(i-24:0/i-16:0); CL(i-12:0/i-15:0/i-24:0/i-16:0); Coenzyme A; Cytidine monophosphate; Cytidine triphosphate; Dihydroxyacetone phosphate; Glycerol 3-phosphate; Hydrogen Ion; Isododecanoyl-CoA; Isopentadecanoyl-CoA; LPA(i-12:0/0:0); NAD; NADH; PA(i-12:0/i-15:0); PG(i-12:0/i-15:0); PGP(i-12:0/i-15:0); Phosphate; Pyrophosphate; Water

Summary
Cardiolipin (CL) is an important component of the inner mitochondrial membrane where it constitutes about 20% of the total lipid composition. It is essential for the optimal function of numerous enzymes that are involved in mitochondrial energy metabolism. (Wikipedia) Cardiolipin biosynthesis occurs mainly in the mitochondria, but there also exists an alternative synthesis route for CDP-diacylglycerol that takes place in the endoplasmic reticulum. This second route may supplement this pathway. All membrane-localized enzymes are coloured dark green in the image. First, dihydroxyacetone phosphate (or glycerone phosphate) from glycolysis is used by the cytosolic enzyme glycerol-3-phosphate dehydrogenase [NAD(+)] to synthesize sn-glycerol 3-phosphate. Second, the mitochondrial outer membrane enzyme glycerol-3-phosphate acyltransferase esterifies an acyl-group to the sn-1 position of sn-glycerol 3-phosphate to form 1-acyl-sn-glycerol 3-phosphate (lysophosphatidic acid or LPA). Third, the enzyme 1-acyl-sn-glycerol-3-phosphate acyltransferase converts LPA into phosphatidic acid (PA or 1,2-diacyl-sn-glycerol 3-phosphate) by esterifying an acyl-group to the sn-2 position of the glycerol backbone. PA is then transferred to the inner mitochondrial membrane to continue cardiolipin synthesis. Fourth, magnesium-dependent phosphatidate cytidylyltransferase catalyzes the conversion of PA into CDP-diacylglycerol. Fifth, CDP-diacylglycerol--glycerol-3-phosphate 3-phosphatidyltransferase synthesizes phosphatidylglycerophosphate (PGP). Sixth, phosphatidylglycerophosphatase and protein-tyrosine phosphatase dephosphorylates PGP to form phosphatidylglycerol (PG). Last, cardiolipin synthase catalyzes the synthesis of cardiolipin by transferring a phosphatidyl group from a second CDP-diacylglycerol to PG. It requires a divalent metal cation cofactor. Newly synthesized cardiolipins undergo remodeling, a process carried out by the enzyme tafazzin. A mutated tafazzin gene disrupts this post-synthetic remodeling and causes Barth syndrome (BTHS), an X-linked human disease (PMID: 16973164). BTHS patients seem to lack acyl specificity and consequently, many potential cardiolipin species can exist (PMID: 16226238).

References
PMID 16678169, PMID 21173190, PMID 22409430, PMID 18238778, PMID 16460752, PMID 24549054, PMID 7772607, PMID 14702039, PMID 17974005